L-threonine degradation IV in an organism or community that the file does not name
Subsystem of GCA_030284685.1 (dienerlab/2026_strain_course), a genome-scale metabolic model of an organism or community that the file does not name. It holds 4 reactions and 1 gene.

- L-Threonine => Acetaldehyde + Glycine in the cytosol. L-threonine acetaldehyde-lyase (glycine-forming) (EC 4.1.2.48, 4.1.2.5), no gene assigned.
- L-Allothreonine <=> Acetaldehyde + Glycine in the cytosol. L-Allothreonine acetaldehyde-lyase (EC 4.1.2.48, 4.1.2.5), no gene assigned.
- NAD + CoA + Acetaldehyde <=> H+ + NADH + Acetyl-CoA in the cytosol. acetaldehyde:NAD+ oxidoreductase (CoA-acetylating) (EC 1.2.1.10), encoded by JASUZV010000009_1_120.
- NAD + CoA + Butanal <=> H+ + NADH + Butyryl-CoA in the cytosol. butanal:NAD+ oxidoreductase (CoA-acylating) (EC 1.2.1.10), encoded by JASUZV010000009_1_120.